Path2Models BMID000000140277: Carotenoid biosynthesis
Organism: Streptomyces violaceusniger Tu 4113
4 reactions and 3 genes.
The model assigns no subsystems; reactions are grouped by the KEGG pathway of their KEGG reaction, so a group may be only a fragment of its pathway. Arrows are two-way because the pipeline did not curate directions.

1. Geranylgeranyl-diphosphate:geranylgeranyl-diphosphate geranylgeranyltransferase (MNXR57020_i), EC 2.5.1.32, 2.5.1.99
   2 Geranylgeranyl diphosphate ⇌ diphosphate(3-) + (1R,2R,3R)-prephytoene diphosphate  (intracellular)
   Genes: Strvi_2864

2. prephytoene diphosphate:geranylgeranyl-diphosphate geranylgeranyltransferase (MNXR15602_i), EC 2.5.1.32
   diphosphate(3-) + 15-cis-phytoene ⇌ (1R,2R,3R)-prephytoene diphosphate  (intracellular)
   Genes: Strvi_2864

3. prephytoene diphosphate:geranylgeranyl-diphosphate geranylgeranyltransferase (MNXR8603_i), EC 2.5.1.32, 2.5.1.99
   diphosphate(3-) + all-trans-phytoene ⇌ (1R,2R,3R)-prephytoene diphosphate  (intracellular)
   Genes: Strvi_2864

4. farnesyl-diphosphate:farnesyl-diphosphate farnesyltransferase (MNXR59177_i), EC 2.5.1.-, 2.5.1.103, 2.5.1.21, 2.5.1.96
   2 Farnesyl diphosphate ⇌ diphosphate(3-) + presqualene diphosphate  (intracellular)
   Genes: MetaCyc_GHK6_2650_MONOMER or MetaCyc_GHK6_2651_MONOMER